# Cardiolipin Biosynthesis CL(i-14:0/15:0/24:0/i-24:0) (PW234840)

Organism: Homo sapiens
Category: Metabolic

## Summary
Cardiolipin (CL) is an important component of the inner mitochondrial membrane where it constitutes about 20% of the total lipid composition. It is essential for the optimal function of numerous enzymes that are involved in mitochondrial energy metabolism (Wikipedia). Cardiolipin biosynthesis occurs mainly in the mitochondria, but there also exists an alternative synthesis route for CDP-diacylglycerol that takes place in the endoplasmic reticulum. This second route may supplement this pathway. All membrane-localized enzymes are coloured dark green in the image. First, dihydroxyacetone phosphate (or glycerone phosphate) from glycolysis is used by the cytosolic enzyme glycerol-3-phosphate dehydrogenase [NAD(+)] to synthesize sn-glycerol 3-phosphate. Second, the mitochondrial outer membrane enzyme glycerol-3-phosphate acyltransferase esterifies an acyl-group to the sn-1 position of sn-glycerol 3-phosphate to form 1-acyl-sn-glycerol 3-phosphate (lysophosphatidic acid or LPA). Third, the enzyme 1-acyl-sn-glycerol-3-phosphate acyltransferase converts LPA into phosphatidic acid (PA or 1,2-diacyl-sn-glycerol 3-phosphate) by esterifying an acyl-group to the sn-2 position of the glycerol backbone. PA is then transferred to the inner mitochondrial membrane to continue cardiolipin synthesis. Fourth, magnesium-dependent phosphatidate cytidylyltransferase catalyzes the conversion of PA into CDP-diacylglycerol. Fifth, CDP-diacylglycerol--glycerol-3-phosphate 3-phosphatidyltransferase synthesizes phosphatidylglycerophosphate (PGP). Sixth, phosphatidylglycerophosphatase and protein-tyrosine phosphatase dephosphorylates PGP to form phosphatidylglycerol (PG). Last, cardiolipin synthase catalyzes the synthesis of cardiolipin by transferring a phosphatidyl group from a second CDP-diacylglycerol to PG. It requires a divalent metal cation cofactor.

## Reactions among these elements
1. Dihydroxyacetone phosphate + NADH => Glycerol 3-phosphate + NAD; catalysed by Glycerol-3-phosphate dehydrogenase [NAD(+)], cytoplasmic (GPD1)
2. Isotetradecanoyl-CoA + Glycerol 3-phosphate => Coenzyme A + LysoPA(i-14:0/0:0); catalysed by Glycerol-3-phosphate acyltransferase (GPAM)

## Proteins
Glycerol-3-phosphate dehydrogenase [NAD(+)], cytoplasmic (GPD1, P21695); 1-Acyl-sn-glycerol-3-phosphate acyltransferase epsilon (AGPAT5, Q9NUQ2); Phosphatidate cytidylyltransferase 2 (CDS2, O95674); CDP-diacylglycerol--glycerol-3-phosphate 3-phosphatidyltransferase, mitochondrial (PGS1, Q32NB8); Phosphatidylglycerophosphatase and protein-tyrosine phosphatase 1 (PTPMT1, Q8WUK0); Cardiolipin synthase (CRLS1, Q9UJA2); Glycerol-3-phosphate acyltransferase

## Genes in the diagram
GPAM

## Metabolites
Coenzyme A; Cytidine monophosphate; Cytidine triphosphate; Dihydroxyacetone phosphate; Glycerol 3-phosphate; Hydrogen Ion; Isotetradecanoyl-CoA; LysoPA(i-14:0/0:0); NAD; NADH; Pentadecanoyl-CoA; PG(16:0/16:0); Phosphate; Pyrophosphate; Water

## References
PMID 16678169, PMID 21173190, PMID 22409430, PMID 18238778, PMID 16460752